Achromobacter xylosoxidans GCA_002083165.2 (cristalzucsd/Achromobacter_xylosoxidans): Oxidative Phosphorylation
Organism: Achromobacter xylosoxidans
29 reactions and 72 genes.
The model file names no subsystems; reactions are grouped by the subsystem or pathway that their identifiers have in BiGG, VMH, KEGG or MetaCyc, so a group may be only a fragment of its pathway.

1. Glycerol-3-phosphate dehydrogenase (ubiquinone-8) (G3PD5)
   Glycerol 3-phosphate + Ubiquinone-8 => Dihydroxyacetone phosphate + Ubiquinol-8  (cytoplasm)
   Genes: G_PNL97706__46__1 or G_PNL96735__46__1

2. Thioredoxin reductase (NADPH) (TRDR), EC 1.8.1.9, 1.6.4.5
   H+ + Oxidized thioredoxin + NADPH => NADP+ + Reduced thioredoxin  (cytoplasm)
   Genes: G_PNL94304__46__1 or G_PNL99051__46__1 or G_PNL97688__46__1 or G_PNL97657__46__1

3. NADH dehydrogenase (ubiquinone-8 ) (NADH5)
   H+ + Ubiquinone-8 + NADH => NAD+ + Ubiquinol-8  (cytoplasm)
   Genes: G_PNL95409__46__1 or (G_PNL98924__46__1 and G_PNL98923__46__1 and G_PNL98922__46__1 and G_PNL98921__46__1 and G_PNL98920__46__1 and G_PNL98919__46__1 and G_PNL98918__46__1 and G_PNL98917__46__1 and G_PNL98916__46__1 and G_PNL98915__46__1 and G_PNL98914__46__1 and G_PNL98913__46__1 and G_PNL98912__46__1)

4. NAD(P) transhydrogenase (periplasm) (THD2pp), EC 1.6.1.1
   2 H+ [periplasm] + NADP+ [cytoplasm] + NADH [cytoplasm] => 2 H+ [cytoplasm] + NAD+ [cytoplasm] + NADPH [cytoplasm]
   Genes: G_PNL98548__46__1 and G_PNL98546__46__1

5. ATP synthase (four protons for one ATP) (periplasm) (ATPS4rpp), EC 3.6.3.14
   4 H+ [periplasm] + ADP [cytoplasm] + Phosphate [cytoplasm] <=> 3 H+ [cytoplasm] + ATP [cytoplasm] + H2O [cytoplasm]
   Genes: G_PNL94285__46__1 and G_PNL94285__46__1 and G_PNL94285__46__1 and G_PNL94282__46__1 and G_PNL94281__46__1 and G_PNL94281__46__1 and (G_PNL94279__46__1 or G_PNL94279__46__1) and G_PNL94278__46__1

6. Cytochrome oxidase bd (ubiquinol-8: 2 protons) (periplasm) (CYTBDpp)
   2 H+ [cytoplasm] + 0.5 O2 [cytoplasm] + Ubiquinol-8 [cytoplasm] => 2 H+ [periplasm] + H2O [cytoplasm] + Ubiquinone-8 [cytoplasm]
   Genes: (G_PNL99239__46__1 or G_PNL95296__46__1 or G_PNL94958__46__1) and (G_PNL99238__46__1 or G_PNL95295__46__1 or G_PNL94959__46__1) and G_PNL94960__46__1

7. L-Lactate dehydrogenase (ubiquinone) (L_LACD2), EC 1.1.2.3
   Ubiquinone-8 + L-Lactate => Ubiquinol-8 + Pyruvate  (cytoplasm)
   Genes: G_PNL94644__46__1 or G_PNL98056__46__1 or G_PNL97529__46__1 or G_PNL96901__46__1 or G_PNL95130__46__1 or G_PNL94932__46__1

8. Pyruvate oxidase (POX)
   H2O + Ubiquinone-8 + Pyruvate => Acetate + Ubiquinol-8 + CO2  (cytoplasm)
   Genes: G_PNL95490__46__1

9. NADPH Quinone Reductase (Ubiquinone-8) (NADPHQR2)
   H+ + Ubiquinone-8 + NADPH => Ubiquinol-8 + NADP+  (cytoplasm)
   Genes: G_PNL98914__46__1 or G_PNL97674__46__1 or G_PNL98912__46__1 or G_PNL98913__46__1

10. Polyphosphate kinase (PPK2)
   ATP + Diphosphate => Inorganic triphosphate + ADP  (cytoplasm)
   Genes: G_PNL95865__46__1

11. Polyphosphate kinase (PPK)
   Phosphate + ATP => ADP + Diphosphate  (cytoplasm)
   Genes: G_PNL95865__46__1

12. Quinol monooxygenase (Ubiquinol-8) (QMO2)
   2 O2 + Ubiquinol-8 => 2 H+ + 2 Superoxide anion + Ubiquinone-8  (cytoplasm)

13. Hydrogenase (ubiquinone-8: 2 protons) (periplasm) (HYD1pp)
   2 H+ [cytoplasm] + Ubiquinone-8 [cytoplasm] + Hydrogen [cytoplasm] => 2 H+ [periplasm] + Ubiquinol-8 [cytoplasm]
   Genes: G_PNL98924__46__1 or G_PNL98924__46__1

14. NADH dehydrogenase (ubiquinone-8 & 3 protons) (periplasm) (NADH16pp), EC 1.6.5.3
   4 H+ [cytoplasm] + Ubiquinone-8 [cytoplasm] + NADH [cytoplasm] => 3 H+ [periplasm] + NAD+ [cytoplasm] + Ubiquinol-8 [cytoplasm]
   Genes: G_PNL99865__46__1

15. Succinate dehydrogenase (irreversible) (SUCDi)
   Ubiquinone-8 + Succinate => Ubiquinol-8 + Fumarate  (cytoplasm)
   Genes: G_PNL98779__46__1 and G_PNL98778__46__1 and G_PNL98781__46__1 and G_PNL98780__46__1 and G_PNL99862__46__1 and G_PNL95069__46__1

16. NAD transhydrogenase (NADTRHD), EC 1.6.1.3, 1.6.1.2, 1.6.1.1
   NAD+ + NADPH => NADP+ + NADH  (cytoplasm)
   Genes: G_PNL98548__46__1 and G_PNL98547__46__1 and G_PNL98546__46__1

17. Formate dehydrogenase (quinone-8) (periplasm) (FDH4pp)
   2 H+ [cytoplasm] + Formate [periplasm] + Ubiquinone-8 [cytoplasm] => H+ [periplasm] + Ubiquinol-8 [cytoplasm] + CO2 [periplasm]
   Genes: G_PNL94330__46__1 and (G_PNL94329__46__1 or G_PNL94329__46__1) and G_PNL94328__46__1

18. Crotonobetaine-CoA Ligase (CTBTCAL2)
   Crotonobetaine + ATP + CoA => ADP + Phosphate + Crotonobetainyl-CoA  (cytoplasm)
   Genes: G_PNL97315__46__1

19. Carnityl-CoA dehydratse (CRNCDH), EC 4.2.1.149
   L-Carnitinyl-CoA <=> H2O + Crotonobetainyl-CoA  (cytoplasm)
   Genes: G_PNL99340__46__1

20. D-Carnitine-CoA Ligase (CRNDCAL2)
   ATP + D-Carnitine + CoA => ADP + Phosphate + D-carnitinyl-CoA  (cytoplasm)
   Genes: G_PNL97315__46__1

21. Carnitine-CoA racemase (CRNCAR), EC 5.1.1
   L-Carnitinyl-CoA <=> D-carnitinyl-CoA  (cytoplasm)
   Genes: G_PNL99340__46__1

22. Carnitine-CoA Ligase (CRNCAL2)
   ATP + L-Carnitine + CoA => ADP + Phosphate + L-Carnitinyl-CoA  (cytoplasm)
   Genes: G_PNL97315__46__1

23. Glucose dehydrogenase (ubiquinone-8 as acceptor) (periplasm) (GLCDpp)
   H2O [periplasm] + D-Glucose [periplasm] + Ubiquinone-8 [cytoplasm] => H+ [periplasm] + D-Gluconate [periplasm] + Ubiquinol-8 [cytoplasm]
   Genes: G_PNL97540__46__1

24. D-lactate dehydrogenase (LDH_D2)
   Ubiquinone-8 + D-Lactate => Ubiquinol-8 + Pyruvate  (cytoplasm)
   Genes: G_PNL95356__46__1

25. Nitrite Reductase (NADH) (NTRIR2x), EC 1.7.1.4, 1.7.1.15
   5 H+ + 3 NADH + Nitrite => 3 NAD+ + Ammonium + 2 H2O  (cytoplasm)
   Genes: G_PNL95530__46__1 and G_PNL95529__46__1

26. Cytochrome oxidase bo3 (ubiquinol-8: 4 protons) (periplasm) (CYTBO3_4pp)
   4 H+ [cytoplasm] + 0.5 O2 [cytoplasm] + Ubiquinol-8 [cytoplasm] => 4 H+ [periplasm] + H2O [cytoplasm] + Ubiquinone-8 [cytoplasm]
   Genes: (G_PNL95614__46__1 or G_PNL95547__46__1) and (G_PNL95615__46__1 or G_PNL95615__46__1 or G_PNL99553__46__1) and (G_PNL95613__46__1 or G_PNL95546__46__1) and (G_PNL95545__46__1 or G_PNL95612__46__1)

27. Hydrogenase (Demethylmenaquinone-8: 2 protons) (periplasm) (HYD3pp), EC 1.18.99.1
   2 H+ [cytoplasm] + 2-Demethylmenaquinone 8 [cytoplasm] + Hydrogen [cytoplasm] => 2 H+ [periplasm] + 2-Demethylmenaquinol 8 [cytoplasm]
   Genes: G_PNL97997__46__1

28. Dimethyl sulfoxide reductase (Demethylmenaquinol 8) (DMSOR2)
   2-Demethylmenaquinol 8 + Dimethyl sulfoxide => 2-Demethylmenaquinone 8 + H2O + Dimethyl sulfide  (cytoplasm)
   Genes: G_PNL97997__46__1 and G_PNL97996__46__1 and G_PNL97995__46__1

29. Glycerol-3-phosphate dehydrogenase (demethylmenaquinone-8) (G3PD7), EC 1.1.99.5
   Glycerol 3-phosphate + 2-Demethylmenaquinone 8 => Dihydroxyacetone phosphate + 2-Demethylmenaquinol 8  (cytoplasm)
   Genes: G_PNL94969__46__1

Genes: G_PNL97706__46__1, G_PNL96735__46__1, G_PNL99340__46__1, G_PNL94304__46__1, G_PNL99051__46__1, G_PNL97688__46__1, G_PNL97657__46__1, G_PNL95409__46__1, G_PNL98924__46__1, G_PNL98923__46__1, G_PNL98922__46__1, G_PNL98921__46__1, G_PNL98920__46__1, G_PNL98919__46__1, G_PNL98918__46__1, G_PNL98917__46__1, G_PNL98916__46__1, G_PNL98915__46__1, G_PNL98914__46__1, G_PNL98913__46__1, G_PNL98912__46__1, G_PNL98548__46__1, G_PNL98546__46__1, G_PNL94285__46__1, G_PNL94282__46__1, G_PNL94281__46__1, G_PNL94279__46__1, G_PNL94278__46__1, G_PNL99239__46__1, G_PNL95296__46__1, G_PNL94958__46__1, G_PNL99238__46__1, G_PNL95295__46__1, G_PNL94959__46__1, G_PNL94960__46__1, G_PNL94644__46__1, G_PNL98056__46__1, G_PNL97529__46__1, G_PNL96901__46__1, G_PNL95130__46__1, G_PNL94932__46__1, G_PNL97674__46__1, G_PNL95865__46__1, G_PNL97997__46__1, G_PNL99865__46__1, G_PNL98779__46__1, G_PNL98778__46__1, G_PNL98781__46__1, G_PNL98780__46__1, G_PNL99862__46__1, G_PNL95069__46__1, G_PNL98547__46__1, G_PNL94330__46__1, G_PNL94329__46__1, G_PNL94328__46__1, G_PNL94969__46__1, G_PNL97315__46__1, G_PNL97540__46__1, G_PNL95356__46__1, G_PNL95530__46__1, G_PNL95529__46__1, G_PNL95614__46__1, G_PNL95547__46__1, G_PNL95615__46__1, G_PNL99553__46__1, G_PNL95613__46__1, G_PNL95546__46__1, G_PNL95545__46__1, G_PNL95612__46__1, G_PNL97996__46__1, G_PNL97995__46__1, G_PNL95490__46__1